One subsystem of KBase model GCF_000284015.1, a genome-scale metabolic model of Blastococcus saxobsidens DD2: 5 reactions and 5 genes.
The model file names no subsystems; reactions are grouped by the subsystem or pathway that their identifiers have in BiGG, VMH, KEGG or MetaCyc, so a group may be only a fragment of its pathway.

- Xylose <-> D-Lyxulose in the cytosol. D-xylose aldose-ketose-isomerase (EC 5.3.1.5), encoded by BLASA_RS16545.
- ATP + D-Lyxulose <-> ADP + H+ + D-Xylulose5-phosphate in the cytosol. ATP:D-xylulose 5-phosphotransferase (EC 2.7.1.17), encoded by BLASA_RS16555.
- UTP + Glucose-1-phosphate <-> PPi + UDP-glucose in the cytosol. UTP:alpha-D-glucose-1-phosphate uridylyltransferase (EC 2.7.7.9), encoded by BLASA_RS03350.
- H2O + NADP + 2,5-Dioxopentanoate -> NADPH + 2-Oxoglutarate + 2 H+ in the cytosol. 2,5-dioxopentanoate:NADP+ 5-oxidoreductase (EC 1.2.1.26, 1.2.1.3), encoded by BLASA_RS07585.
- NADP + L-Lyxitol <-> NADPH + H+ + L-Arabinose in the cytosol. L-Arabitol:NADP+ 1-oxidoreductase (EC 1.1.1.21), encoded by BLASA_RS22040.

Genes: BLASA_RS16555, BLASA_RS16545, BLASA_RS03350, BLASA_RS07585, BLASA_RS22040

Subsystem: Pentose and glucuronate interconversions